A KEGG organism pathway
Organism: Alteromonas mediterranea DE1 (Prokaryotes > Bacteria > other Gammaproteobacteria > Alteromonas)
Genes are placed on KEGG's reference pathway by orthology. The organism may not use every step.

Reaction sequence 1
1) Phosphatidate => CDP-diacylglycerol. CTP + Phosphatidate <=> Diphosphate + CDP-diacylglycerol (R01799, EC 2.7.7.41). Catalysed by phosphatidate cytidylyltransferase: amad1_04855.
2) CDP-diacylglycerol => Phosphatidylserine. CDP-diacylglycerol + L-Serine <=> CMP + Phosphatidylserine (R01800, EC 2.7.8.8). Catalysed by CDP-diacylglycerol---serine O-phosphatidyltransferase: amad1_13215.
3) Phosphatidylserine => Phosphatidylethanolamine. Phosphatidylserine <=> Phosphatidylethanolamine + CO2 (R02055, EC 4.1.1.65). Catalysed by phosphatidylserine decarboxylase: psd (amad1_02495).

Further reactions
  Phosphatidylcholine => Phosphatidate. Phosphatidylcholine + H2O <=> Phosphatidate + Choline (R01310, EC 3.1.4.4). Catalysed by phospholipase D1/2: amad1_16860.
  1,2-Diacyl-sn-glycerol => Phosphatidate. ATP + 1,2-Diacyl-sn-glycerol <=> ADP + Phosphatidate (R02240, EC 2.7.1.107). Catalysed by diacylglycerol kinase (ATP): amad1_01665, amad1_10830; diacylglycerol kinase (ATP): amad1_09875.
  Phosphatidylcholine => 1-Acyl-sn-glycero-3-phosphocholine. Phosphatidylcholine + H2O <=> 1-Acyl-sn-glycero-3-phosphocholine + Fatty acid (R01315, EC 3.1.1.4). Catalysed by TAG lipase / steryl ester hydrolase / phospholipase A2 / LPA acyltransferase: amad1_12895.
  sn-Glycero-3-phosphocholine => sn-Glycerol 3-phosphate + Choline. sn-Glycero-3-phosphocholine + H2O <=> Choline + sn-Glycerol 3-phosphate (R01030, EC 3.1.4.46). Catalysed by glycerophosphoryl diester phosphodiesterase: amad1_02485, amad1_06465.
  sn-Glycerol 3-phosphate <=> Glycerone phosphate. sn-Glycerol 3-phosphate + NAD+ <=> Glycerone phosphate + NADH + H+ (R00842, EC 1.1.1.94). Catalysed by glycerol-3-phosphate dehydrogenase (NAD(P)+): amad1_02450.
  1-Acyl-sn-glycerol 3-phosphate => Phosphatidate. Phosphatidate + CoA <=> 1-Acyl-sn-glycerol 3-phosphate + Acyl-CoA (R02241, EC 2.3.1.51). Catalysed by 1-acyl-sn-glycerol-3-phosphate acyltransferase: amad1_15940; TAG lipase / steryl ester hydrolase / phospholipase A2 / LPA acyltransferase: amad1_12895.
  sn-Glycerol 3-phosphate <=> Glycerone phosphate. sn-Glycerol 3-phosphate + NADP+ <=> Glycerone phosphate + NADPH + H+ (R00844, EC 1.1.1.94). Catalysed by glycerol-3-phosphate dehydrogenase (NAD(P)+): amad1_02450.
  sn-Glycerol 3-phosphate <=> Glycerone phosphate. sn-Glycerol 3-phosphate + FAD <=> Glycerone phosphate + FADH2 (R00848, EC 1.1.5.3). Catalysed by glycerol-3-phosphate dehydrogenase: glpD (amad1_01180).
  sn-Glycerol 3-phosphate => 1-Acyl-sn-glycerol 3-phosphate. sn-Glycerol 3-phosphate + Acyl-CoA <=> 1-Acyl-sn-glycerol 3-phosphate + CoA (R00851, EC 2.3.1.15). Catalysed by glycerol-3-phosphate O-acyltransferase: amad1_19950.
  sn-Glycerol 3-phosphate => 1-Acyl-sn-glycerol 3-phosphate. Acyl phosphate + sn-Glycerol 3-phosphate <=> 1-Acyl-sn-glycerol 3-phosphate + Orthophosphate (R12241, EC 2.3.1.275). Catalysed by acyl phosphate:glycerol-3-phosphate acyltransferase: amad1_03500.
  Phosphatidylethanolamine => Phosphatidate. Phosphatidylethanolamine + H2O <=> Ethanolamine + Phosphatidate (R02051, EC 3.1.4.4). Catalysed by phospholipase D1/2: amad1_16860.
  Phosphatidylethanolamine => 1-Acyl-sn-glycero-3-phosphoethanolamine. Phosphatidylethanolamine + H2O <=> 1-Acyl-sn-glycero-3-phosphoethanolamine + Fatty acid (R02053, EC 3.1.1.4). Catalysed by TAG lipase / steryl ester hydrolase / phospholipase A2 / LPA acyltransferase: amad1_12895.
  sn-Glycero-3-phosphoethanolamine => Ethanolamine + sn-Glycerol 3-phosphate. sn-Glycero-3-phosphoethanolamine + H2O <=> Ethanolamine + sn-Glycerol 3-phosphate (R01470, EC 3.1.4.46). Catalysed by glycerophosphoryl diester phosphodiesterase: amad1_02485, amad1_06465.
  CDP-diacylglycerol => Phosphatidylglycerophosphate. CDP-diacylglycerol + sn-Glycerol 3-phosphate <=> CMP + Phosphatidylglycerophosphate (R01801, EC 2.7.8.5). Catalysed by CDP-diacylglycerol---glycerol-3-phosphate 3-phosphatidyltransferase: amad1_10970.

Other genes on the map
  amad1_13690: Outer membrane phospholipase
  amad1_02435: lysophospholipase L2 [K01048; EC 3.1.1.5]
  amad1_13325: phosphatidylglycerophosphatase

Name of this pathway: Glycerophospholipid metabolism - Alteromonas mediterranea DE1
KEGG pathway amaa00564
Class: Metabolism > Lipid metabolism

Modules complete in this genome
  Phosphatidylethanolamine (PE) biosynthesis, PA => PS => PE (M00093)
